Cardiolipin Biosynthesis CL(13:0/i-15:0/i-15:0/18:0) (SMP0197895)

Organism: Homo sapiens
Category: Metabolite Pathway / Metabolic

Summary
Cardiolipin (CL) is an important component of the inner mitochondrial membrane where it constitutes about 20% of the total lipid composition. It is essential for the optimal function of numerous enzymes that are involved in mitochondrial energy metabolism (Wikipedia). Cardiolipin biosynthesis occurs mainly in the mitochondria, but there also exists an alternative synthesis route for CDP-diacylglycerol that takes place in the endoplasmic reticulum. This second route may supplement this pathway. All membrane-localized enzymes are coloured dark green in the image. First, dihydroxyacetone phosphate (or glycerone phosphate) from glycolysis is used by the cytosolic enzyme glycerol-3-phosphate dehydrogenase [NAD(+)] to synthesize sn-glycerol 3-phosphate. Second, the mitochondrial outer membrane enzyme glycerol-3-phosphate acyltransferase esterifies an acyl-group to the sn-1 position of sn-glycerol 3-phosphate to form 1-acyl-sn-glycerol 3-phosphate (lysophosphatidic acid or LPA). Third, the enzyme 1-acyl-sn-glycerol-3-phosphate acyltransferase converts LPA into phosphatidic acid (PA or 1,2-diacyl-sn-glycerol 3-phosphate) by esterifying an acyl-group to the sn-2 position of the glycerol backbone. PA is then transferred to the inner mitochondrial membrane to continue cardiolipin synthesis. Fourth, magnesium-dependent phosphatidate cytidylyltransferase catalyzes the conversion of PA into CDP-diacylglycerol. Fifth, CDP-diacylglycerol--glycerol-3-phosphate 3-phosphatidyltransferase synthesizes phosphatidylglycerophosphate (PGP). Sixth, phosphatidylglycerophosphatase and protein-tyrosine phosphatase dephosphorylates PGP to form phosphatidylglycerol (PG). Last, cardiolipin synthase catalyzes the synthesis of cardiolipin by transferring a phosphatidyl group from a second CDP-diacylglycerol to PG. It requires a divalent metal cation cofactor.

Proteins
Glycerol-3-phosphate dehydrogenase [NAD(+)], cytoplasmic (GPD1, P21695); 1-Acyl-sn-glycerol-3-phosphate acyltransferase epsilon (AGPAT5, Q9NUQ2); Phosphatidate cytidylyltransferase 2 (CDS2, O95674); CDP-diacylglycerol--glycerol-3-phosphate 3-phosphatidyltransferase, mitochondrial (PGS1, Q32NB8); Phosphatidylglycerophosphatase and protein-tyrosine phosphatase 1 (PTPMT1, Q8WUK0); Cardiolipin synthase (CRLS1, Q9UJA2); Glycerol-3-phosphate acyltransferase

Genes in the diagram
GPAM

Metabolites
Coenzyme A; Cytidine monophosphate; Cytidine triphosphate; Dihydroxyacetone phosphate; Glycerol 3-phosphate; Hydrogen Ion; Isopentadecanoyl-CoA; NAD; NADH; PG(16:0/16:0); Phosphate; Pyrophosphate; Tridecanoyl-CoA; Water

Reactions among these elements
1. Dihydroxyacetone phosphate + NADH => Glycerol 3-phosphate + NAD; enzyme: Glycerol-3-phosphate dehydrogenase [NAD(+)], cytoplasmic (GPD1)

References
PMID 16678169, PMID 21173190, PMID 22409430, PMID 18238778, PMID 24549054, PMID 7772607, PMID 14702039, PMID 17974005